NT5075 (franciscozorrilla/melanie_screen_GEMs): Transport, Outer Membrane Porin
Organism: an organism or community that the file does not name
131 reactions and 2 genes.
The model file names no subsystems; reactions are grouped by the subsystem or pathway that their identifiers have in BiGG, VMH, KEGG or MetaCyc, so a group may be only a fragment of its pathway.

reaction | equation | compartment | EC | gene rule | PMID
3HPPtex: 3-hydroxypropionate transport via diffusion (extracellular to periplasm) | 3-Hydroxypropanoate [extracellular space] <=> 3-Hydroxypropanoate [periplasm] | several | - | - | -
3PEPTtex: LalaDgluMdap (tripeptide) transport via diffusion (extracellular to periplasm) | L-alanine-D-glutamate-meso-2,6-diaminoheptanedioate [extracellular space] <=> L-alanine-D-glutamate-meso-2,6-diaminoheptanedioate [periplasm] | several | - | - | -
4HBAtex: 4-hydroxy-benzyl alcohol transport via diffusion (extracellular to periplasm) | 4-Hydroxy-benzyl alcohol [extracellular space] <=> 4-Hydroxy-benzyl alcohol [periplasm] | several | - | NC_012778_1_759 | -
4PEPTtex: LalaDgluMdapDala (pentapeptide) transport via diffusion (extracellular to periplasm) | L-alanine-D-glutamate-meso-2,6-diaminoheptanedioate-D-alanine [extracellular space] <=> L-alanine-D-glutamate-meso-2,6-diaminoheptanedioate-D-alanine [periplasm] | several | - | - | -
5DGLCNtex: 5-Dehydro-D-gluconate transport via diffusion (extracellular to periplasm) | 5-Dehydro-D-gluconate [extracellular space] <=> 5-Dehydro-D-gluconate [periplasm] | several | - | - | -
5MTRtex: 5-Methylthio-D-ribose transport via proton diffusion (extracellular to periplasm) | 5-Methylthio-D-ribose [extracellular space] <=> 5-Methylthio-D-ribose [periplasm] | several | - | - | -
ACGAM1Ptex: N-acetyl-D-glucosamine 1-phosphate transport via diffusion (extracellular to periplasm) | N-Acetyl-D-glucosamine 1-phosphate [extracellular space] <=> N-Acetyl-D-glucosamine 1-phosphate [periplasm] | several | - | - | -
ACGAtex: N-Acetyl-D-glucosamine transport via diffusion (extracellular to periplasm) | N-Acetyl-D-glucosamine [extracellular space] <=> N-Acetyl-D-glucosamine [periplasm] | several | - | - | -
ACMANAtex: N-acetyl-D-mannosamine transport via diffusion (extracellular to periplasm) | N-Acetyl-D-mannosamine [extracellular space] <=> N-Acetyl-D-mannosamine [periplasm] | several | - | - | -
ACMUMtex: N-acetylmuramate transport via diffusion (extracellular to periplasm) | N-Acetylmuramate [extracellular space] => N-Acetylmuramate [periplasm] | several | - | - | -
ACtex: Acetate transport via diffusion (extracellular to periplasm) | Acetate [extracellular space] <=> Acetate [periplasm] | several | - | NC_012778_1_759 | -
ADEtex: Adenine transport via diffusion (extracellular to periplasm) | Adenine [extracellular space] <=> Adenine [periplasm] | several | - | - | -
AGMtex: Agmatine transport via diffusion (extracellular to periplasm) | Agmatine [extracellular space] <=> Agmatine [periplasm] | several | - | - | -
ALAALAtex: D-alanyl-D-alanine (DalaDala) transport via diffusion (extracellular to periplasm) | D-Alanyl-D-alanine [extracellular space] <=> D-Alanyl-D-alanine [periplasm] | several | - | - | -
ANHGMtex: GlcNAc-anhMurNAc transport via diffusion (extracellular to periplasm) | N-Acetyl-D-glucosamine(anhydrous)N-Acetylmuramic acid [extracellular space] <=> N-Acetyl-D-glucosamine(anhydrous)N-Acetylmuramic acid [periplasm] | several | - | - | -
ARBTtex: Arbutin transport via diffusion (extracellular to periplasm) | Arbutin [extracellular space] => Arbutin [periplasm] | several | - | - | -
ARGtex: L-arginine transport via diffusion (extracellular to periplasm) | L-Arginine [extracellular space] <=> L-Arginine [periplasm] | several | - | - | -
ASNtex: L-asparagine transport via diffusion (extracellular to periplasm) | L-Asparagine [extracellular space] <=> L-Asparagine [periplasm] | several | - | - | -
ASO3tex: Arsenite transport via diffusion (extracellular to periplasm) | Arsenite [extracellular space] <=> Arsenite [periplasm] | several | - | - | -
ASPtex: L-aspartate transport via diffusion (extracellular to periplasm) | L-Aspartate [extracellular space] <=> L-Aspartate [periplasm] | several | - | - | -
BUTSO3tex: Butanesulfonate transport via diffusion (extracellular to periplasm) | Butanesulfonate [extracellular space] <=> Butanesulfonate [periplasm] | several | - | NC_012778_1_759 | -
BUTtex: Butyrate transport via diffusion (extracellular to periplasm) | Butyrate (n-C4:0) [extracellular space] <=> Butyrate (n-C4:0) [periplasm] | several | - | NC_012778_1_759 | -
CA2tex: Calcium (Ca+2) transport via diffusion (extracellular to periplasm) | Calcium [extracellular space] <=> Calcium [periplasm] | several | 3.6.3.8 | NC_012778_1_759 | -
CD2tex: Cadmium (Cd+2) transport via diffusion (extracellular to periplasm) | Cadmium [extracellular space] <=> Cadmium [periplasm] | several | - | NC_012778_1_759 | -
CGLYtex: L-Cysteinylglycine transport via diffusion (extracellular to periplasm) | Cys-Gly [extracellular space] <=> Cys-Gly [periplasm] | several | - | - | -
CHLtex: Choline transport via diffusion (extracellular to periplasm) | Choline [extracellular space] <=> Choline [periplasm] | several | - | - | -
CHTBStex: Chitobiose transport via diffusion (extracellular to periplasm) | N,N'-diacetylchitobiose [extracellular space] <=> N,N'-diacetylchitobiose [periplasm] | several | - | - | -
CLBtex: Cellobiose transport transport via diffusion extracellular to periplasm | Cellobiose [extracellular space] <=> Cellobiose [periplasm] | several | - | NC_012780_1_100 | -
CLBtpp: Cellobiose transport via permease | Cellobiose [periplasm] => Cellobiose [cytosol] | several | - | - | -
CLtex: Chloride (Cl-1) transport via diffusion (extracellular to periplasm) | Chloride [extracellular space] <=> Chloride [periplasm] | several | - | NC_012778_1_759 | -
CO2tex: CO2 transport via diffusion (extracellular to periplasm) | CO2 [extracellular space] <=> CO2 [periplasm] | several | - | NC_012778_1_759 | -
COBALT2tex: Cobalt (Co+2) transport via diffusion (extracellular to periplasm) | Co2+ [extracellular space] <=> Co2+ [periplasm] | several | - | NC_012778_1_759 | -
CRNtex: L-carnitine transport via diffusion (extracellular to periplasm) | L-Carnitine [extracellular space] <=> L-Carnitine [periplasm] | several | - | - | -
CU2tex: Copper (Cu+2) transport via diffusion (extracellular to periplasm) | Cu2+ [extracellular space] <=> Cu2+ [periplasm] | several | - | NC_012778_1_759 | -
CUtex: Copper (Cu+1) transport via diffusion (extracellular to periplasm) | Cu+ [extracellular space] <=> Cu+ [periplasm] | several | - | NC_012778_1_759 | -
DALAtex: D-Alanine transport via diffusion (extracellular to periplasm) | D-Alanine [extracellular space] <=> D-Alanine [periplasm] | several | - | - | -
DAPtex: 1,5-Diaminopentane transport via diffusion (extracellular to periplasm) | 1,5-Diaminopentane [extracellular space] <=> 1,5-Diaminopentane [periplasm] | several | - | - | -
DARBtex: D-arabinose transport via diffusion (extracellular to periplasm) | D Arabinose [extracellular space] <=> D Arabinose [periplasm] | several | - | NC_012780_1_100 | -
DCAtex: Decanoate transport via diffusion (extracellular to periplasm) | Decanoate (n-C10:0) [extracellular space] <=> Decanoate (n-C10:0) [periplasm] | several | - | - | -
DRIBtex: Deoxyribose transport via diffusion extracellular to periplasm | Deoxyribose [extracellular space] <=> Deoxyribose [periplasm] | several | - | - | -
ETHSO3tex: Ethanesulfonate transport via diffusion (extracellular to periplasm) | Ethanesulfonate [extracellular space] <=> Ethanesulfonate [periplasm] | several | - | NC_012778_1_759 | -
ETOHtex: Ethanol transport via diffusion (extracellular to periplasm) | Ethanol [extracellular space] <=> Ethanol [periplasm] | several | - | NC_012778_1_759 | -
FALDtex: Formaldehyde transport via diffusion (extracellular to periplasm) | Formaldehyde [extracellular space] <=> Formaldehyde [periplasm] | several | - | - | -
FE2tex: Iron (II) transport via diffusion (extracellular to periplasm) | Fe2+ [extracellular space] <=> Fe2+ [periplasm] | several | - | NC_012778_1_759 | -
FE3tex: Iron (III) transport via diffusion (extracellular to periplasm) | Fe3+ [extracellular space] <=> Fe3+ [periplasm] | several | - | NC_012778_1_759 | -
FORtex: Formate transport via diffusion (extracellular to periplasm) | Formate [extracellular space] <=> Formate [periplasm] | several | - | NC_012778_1_759 | -
FRULYStex: Fructoselysine transporter via diffusion (extracellular) | Fructoselysine [extracellular space] <=> Fructoselysine [periplasm] | several | - | - | -
FRUtex: D-fructose transport via diffusion (extracellular to periplasm) | D-Fructose [extracellular space] <=> D-Fructose [periplasm] | several | - | - | -
G3PCtex: Glycero-3-phosphocholine transport via diffusion (extracellular to periplasm) | Sn-Glycero-3-phosphocholine [extracellular space] <=> Sn-Glycero-3-phosphocholine [periplasm] | several | - | - | -
G3PEtex: Glycero-3-phosphoethanolamine transport via diffusion (extracellular to periplasm) | Sn-Glycero-3-phosphoethanolamine [extracellular space] <=> Sn-Glycero-3-phosphoethanolamine [periplasm] | several | - | - | -
G3PGtex: Glycerophoglycerol transport via diffusion (extracellular to periplasm) | Glycerophosphoglycerol [extracellular space] <=> Glycerophosphoglycerol [periplasm] | several | - | - | -
G3PItex: Glycero-3-phospho-1-inositol transport via diffusion (extracellular to periplasm) | Sn-Glycero-3-phospho-1-inositol [extracellular space] <=> Sn-Glycero-3-phospho-1-inositol [periplasm] | several | - | - | -
GALBDtex: Beta D-galactose transport via diffusion (extracellular to periplasm) | Beta D-Galactose [extracellular space] <=> Beta D-Galactose [periplasm] | several | - | - | -
GALtex: D-galactose transport via diffusion (extracellular to periplasm) | D-Galactose [extracellular space] <=> D-Galactose [periplasm] | several | - | - | -
GALTtex: Galactitol transport via diffusion (extracellular to periplasm) | Galactitol [extracellular space] <=> Galactitol [periplasm] | several | - | - | -
GALURtex: D-galacturonate transport via diffusion (extracellular to periplasm) | D-Galacturonate [extracellular space] <=> D-Galacturonate [periplasm] | several | - | NC_012778_1_759 | -
GAMtex: D-glucosamine transport via diffusion (extracellular to periplasm) | D-Glucosamine [extracellular space] <=> D-Glucosamine [periplasm] | several | - | - | -
GBBTNtex: Gamma-butyrobetaine transport via diffusion (extracellular to periplasm) | Gamma-butyrobetaine [extracellular space] <=> Gamma-butyrobetaine [periplasm] | several | - | - | -
GLCNtex: D-gluconate transport via diffusion (extracellular to periplasm) | D-Gluconate [extracellular space] <=> D-Gluconate [periplasm] | several | - | - | -
GLCtex: Glucose transport via diffusion (extracellular to periplasm) | D-Glucose [extracellular space] <=> D-Glucose [periplasm] | several | - | - | -
GLCURtex: D-glucuronat transport via diffusion (extracellular to periplasm) | D-Glucuronate [extracellular space] <=> D-Glucuronate [periplasm] | several | - | NC_012778_1_759 | -
GLNtex: L-glutamine transport via diffusion (extracellular to periplasm) | L-Glutamine [extracellular space] <=> L-Glutamine [periplasm] | several | - | - | -
GLUtex: L-glutamate transport via diffusion (extracellular to periplasm) | L-Glutamate [extracellular space] <=> L-Glutamate [periplasm] | several | - | - | -
GLYBtex: Glycine betaine transport via diffusion (extracellular to periplasm) | Glycine betaine [extracellular space] <=> Glycine betaine [periplasm] | several | - | - | -
GLYC3Ptex: Glycerol-3-phosphate transport via diffusion (extracellular to periplasm) | Glycerol 3-phosphate [extracellular space] <=> Glycerol 3-phosphate [periplasm] | several | - | - | -
GLYCLTtex: Glycolate transport via diffusion (extracellular to periplasm) | Glycolate [extracellular space] <=> Glycolate [periplasm] | several | - | - | -
GLYCtex: Glycerol transport via diffusion (extracellular to periplasm) | Glycerol [extracellular space] <=> Glycerol [periplasm] | several | - | NC_012778_1_759 | -
GLYtex: Glycine transport via diffusion (extracellular to periplasm) | Glycine [extracellular space] <=> Glycine [periplasm] | several | - | - | -
GTHRDtex: Glutathione transport via diffusion (extracellular to periplasm) | Reduced glutathione [extracellular space] <=> Reduced glutathione [periplasm] | several | - | - | -
H2Otex: H2O transport via diffusion (extracellular to periplasm) | H2O [extracellular space] <=> H2O [periplasm] | several | - | NC_012778_1_759 (can also be spontaneous) | -
H2Stex: H2s transport via diffusion (extracellular to periplasm) | Hydrogen sulfide [extracellular space] <=> Hydrogen sulfide [periplasm] | several | - | - | -
H2tex: Hydrogen transport via diffusion (extracellular to periplasm) | H2 [extracellular space] <=> H2 [periplasm] | several | - | NC_012778_1_759 | -
HG2tex: Mercury (Hg+2) transport via diffusion (extracellular to periplasm) | Hg2+ [extracellular space] <=> Hg2+ [periplasm] | several | - | - | -
HIStex: L-histidine transport via diffusion (extracellular to periplasm) | L-Histidine [extracellular space] <=> L-Histidine [periplasm] | several | - | - | -
Htex: Proton transport via diffusion (extracellular to periplasm) | H+ [extracellular space] <=> H+ [periplasm] | several | - | NC_012778_1_759 | -
HXAtex: Hexanoate transport via diffusion (extracellular to periplasm) | Hexanoate (n-C6:0) [extracellular space] <=> Hexanoate (n-C6:0) [periplasm] | several | - | - | -
HYXNtex: Hypoxanthine transport via diffusion (extracellular to periplasm) | Hypoxanthine [extracellular space] <=> Hypoxanthine [periplasm] | several | - | NC_012778_1_759 | -
IDONtex: L-idonate transport via diffusion (extracellular to periplasm) | L-Idonate [extracellular space] <=> L-Idonate [periplasm] | several | - | - | -
ILEtex: L-isoleucine transport via diffusion (extracellular to periplasm) | L-Isoleucine [extracellular space] <=> L-Isoleucine [periplasm] | several | - | NC_012778_1_759 | -
ISETACtex: Isethionate transport via diffusion (extracellular to periplasm) | Isethionic acid [extracellular space] <=> Isethionic acid [periplasm] | several | - | NC_012778_1_759 | -
Ktex: Potassium transport via diffusion (extracellular to periplasm) | Potassium [extracellular space] <=> Potassium [periplasm] | several | - | NC_012778_1_759 | -
LALADGLUtex: L-alanyl-D-glutamate transport via diffusion (extracellular to periplasm) | L-alanine-D-glutamate [extracellular space] <=> L-alanine-D-glutamate [periplasm] | several | - | - | -
LALALGLUtex: L-alanyl-L-glutamate transport via diffusion (extracellular to periplasm) | L-alanine-L-glutamate [extracellular space] <=> L-alanine-L-glutamate [periplasm] | several | - | - | -
LCTStex: Lactose transport via diffusion (extracellular to periplasm) | Lactose [extracellular space] <=> Lactose [periplasm] | several | - | - | -
LEUtex: L-leucine transport via diffusion (extracellular to periplasm) | L-Leucine [extracellular space] <=> L-Leucine [periplasm] | several | - | NC_012778_1_759 | -
LYStex: L-lysine transport via diffusion (extracellular to periplasm) | L-Lysine [extracellular space] <=> L-Lysine [periplasm] | several | - | NC_012778_1_759 | -
MANtex: D-mannose transport via diffusion (extracellular to periplasm) | D-Mannose [extracellular space] <=> D-Mannose [periplasm] | several | - | - | -
MELIBtex: Melibiose transport via diffusion (extracellular to periplasm) | Melibiose [extracellular space] <=> Melibiose [periplasm] | several | - | - | -
MEOHtex: Methanol transport via diffusion (extracellular to periplasm) | Methanol [extracellular space] <=> Methanol [periplasm] | several | - | NC_012778_1_759 | -
METtex: L-methionine transport via diffusion (extracellular to periplasm) | L-Methionine [extracellular space] <=> L-Methionine [periplasm] | several | - | - | -
MG2tex: Magnesium (Mg+2) transport via diffusion (extracellular to periplasm) | Magnesium [extracellular space] <=> Magnesium [periplasm] | several | - | NC_012778_1_759 | -
MNLtex: Mannitol transport via diffusion (extracellular to periplasm) | D-Mannitol [extracellular space] <=> D-Mannitol [periplasm] | several | - | - | -
MNtex: Manganese (Mn+2) transport via diffusion (extracellular to periplasm) | Mn2+ [extracellular space] <=> Mn2+ [periplasm] | several | - | NC_012778_1_759 | -
MOBDtex: Molybdate transport via diffusion (extracellular to periplasm) | Molybdate [extracellular space] <=> Molybdate [periplasm] | several | - | NC_012778_1_759 | -
MSO3tex: Methanesulfonate transport via diffusion (extracellular to periplasm) | Methanesulfonate [extracellular space] <=> Methanesulfonate [periplasm] | several | - | NC_012778_1_759 | -
NACtex: Nicotinic acid transport via diffusion (extracellular to periplasm) | Nicotinate [extracellular space] <=> Nicotinate [periplasm] | several | - | - | -
NAtex: Sodium transport via diffusion (extracellular to periplasm) | Sodium [extracellular space] <=> Sodium [periplasm] | several | - | NC_012778_1_759 | -
NH4tex: Ammonia transport via diffusion (extracellular to periplasm) | Ammonium [extracellular space] <=> Ammonium [periplasm] | several | - | NC_012778_1_759 (can also be spontaneous) | -
NI2tex: Nickel transport via diffusion (extracellular to periplasm) | Nickel [extracellular space] <=> Nickel [periplasm] | several | - | NC_012778_1_759 | -
NO2tex: Nitrite transport via diffusion (extracellular to periplasm) | Nitrite [extracellular space] <=> Nitrite [periplasm] | several | - | NC_012778_1_759 | -
NO3tex: Nitrate transport via diffusion (extracellular to periplasm) | Nitrate [extracellular space] <=> Nitrate [periplasm] | several | - | NC_012778_1_759 | -
NOtex: Nitric oxide transport via diffusion (extracellular to periplasm) | Nitric oxide [extracellular space] <=> Nitric oxide [periplasm] | several | - | - | -
OCTAtex: Octanoate transport via diffusion (extracellular to periplasm) | Octanoate (n-C8:0) [extracellular space] <=> Octanoate (n-C8:0) [periplasm] | several | - | - | -
ORNtex: Ornithine transport via diffusion (extracellular to periplasm) | Ornithine [extracellular space] <=> Ornithine [periplasm] | several | - | - | -
PItex: Phosphate transport via diffusion (extracellular to periplasm) | Phosphate [extracellular space] <=> Phosphate [periplasm] | several | - | NC_012778_1_759 | -
PNTOtex: Pantothenate transport via diffusion (extracellular to periplasm) | (R)-Pantothenate [extracellular space] <=> (R)-Pantothenate [periplasm] | several | - | - | -
PPAtex: Propionate transport via diffusion | Propionate (n-C3:0) [extracellular space] <=> Propionate (n-C3:0) [periplasm] | several | - | NC_012778_1_759 | -
PROGLYtex: L-Prolinylglycine transport via diffusion (extracellular to periplasm) | L-Prolinylglycine [extracellular space] <=> L-Prolinylglycine [periplasm] | several | - | - | -
PROtex: L-proline transport via diffusion (extracellular to periplasm) | L-Proline [extracellular space] <=> L-Proline [periplasm] | several | - | - | -
PTRCtex: Putrescine transport via diffusion (extracellular to periplasm) | Putrescine [extracellular space] <=> Putrescine [periplasm] | several | - | - | -
PYDXNtex: Pyridoxine transport via diffusion (extracellular) | Pyridoxine [extracellular space] <=> Pyridoxine [periplasm] | several | - | - | -
PYRtex: Pyruvate transport via diffusion (extracellular to periplasm) | Pyruvate [extracellular space] <=> Pyruvate [periplasm] | several | - | NC_012778_1_759 | -
RAFFtex: Raffinose transport transport via diffusion extracellular to periplasm | Raffinose [extracellular space] <=> Raffinose [periplasm] | several | - | NC_012780_1_100 | -
RMNtex: L-rhamnose transport via diffusion (extracellular to periplasm) | L-Rhamnose [extracellular space] <=> L-Rhamnose [periplasm] | several | - | - | -
SALCNtex: Salicin transport transport via diffusion extracellular to periplasm | Salicin [extracellular space] <=> Salicin [periplasm] | several | - | NC_012780_1_100 | -
SBTtex: D-sorbitol transport via diffusion (extracellular to periplasm) | D-Sorbitol [extracellular space] <=> D-Sorbitol [periplasm] | several | - | - | -
SERtex: L-serine transport via diffusion (extracellular to periplasm) | L-Serine [extracellular space] <=> L-Serine [periplasm] | several | - | - | -
SO3tex: Sulfite transport via diffusion (extracellular to periplasm) | Sulfite [extracellular space] <=> Sulfite [periplasm] | several | - | NC_012778_1_759 | -
SO4tex: Sulfate transport via diffusion (extracellular to periplasm) | Sulfate [extracellular space] <=> Sulfate [periplasm] | several | - | NC_012778_1_759 | -
SPMDtex: Spermidine transport via diffusion (extracellular to periplasm) | Spermidine [extracellular space] <=> Spermidine [periplasm] | several | - | - | -
SUCRtex: Sucrose transport transport via diffusion (extracellular to periplasm) | Sucrose [extracellular space] <=> Sucrose [periplasm] | several | - | - | -
TAURtex: Taurine transport via diffusion (extracellular to periplasm) | Taurine [extracellular space] <=> Taurine [periplasm] | several | - | NC_012778_1_759 | -
THRPtex: Phospho-L-threonine transport via diffusion (extracellular to periplasm) | L-Threonine O-3-phosphate [extracellular space] <=> L-Threonine O-3-phosphate [periplasm] | several | - | - | -
THRtex: L-threonine transport via diffusion (extracellular to periplasm) | L-Threonine [extracellular space] <=> L-Threonine [periplasm] | several | - | - | -
TREtex: Trehalose transport via diffusion (extracellular to periplasm) | Trehalose [extracellular space] <=> Trehalose [periplasm] | several | - | - | -
TSULtex: Thiosulfate transport via diffusion (extracellular to periplasm) | Thiosulfate [extracellular space] <=> Thiosulfate [periplasm] | several | - | NC_012778_1_759 | -
UREAtex: Urea transport via diffusion (extracellular to periplasm) | Urea [extracellular space] <=> Urea [periplasm] | several | - | - | -
VALtex: L-valine transport via diffusion (extracellular to periplasm) | L-Valine [extracellular space] <=> L-Valine [periplasm] | several | - | NC_012778_1_759 | -
XYLtex: D-xylose transport via diffusion (extracellular to periplasm) | D-Xylose [extracellular space] <=> D-Xylose [periplasm] | several | - | - | -
XYLUtex: L-xylulose transport via diffusion (extracellular to periplasm) | L-Xylulose [extracellular space] <=> L-Xylulose [periplasm] | several | - | - | -
Zn2tex: Zinc (Zn+2) transport via diffusion (extracellular to periplasm) | Zinc [extracellular space] <=> Zinc [periplasm] | several | - | NC_012778_1_759 | -